One subsystem of AGORA 1.03 Eubacterium eligens ATCC 27750, a genome-scale metabolic model of Eubacterium eligens ATCC 27750: 14 reactions and 19 genes.

1. Carbamoyl-Phosphate Synthase (Glutamine-Hydrolysing), EC 6.3.5.5
   2 ATP + L-glutamine + H2O + Bicarbonate → 2 ADP + Carbamoyl phosphate + L-glutamate(1-) + 2 H+ + phosphate  (cytosol)
   Genes: 515620.4.peg.2316 or 515620.4.peg.2317

2. aspartate carbamoyltransferase, EC 2.1.3.2
   L-aspartate(1-) + Carbamoyl phosphate → N-Carbamoyl-L-aspartate + H+ + phosphate  (cytosol)
   Genes: 515620.4.peg.1261 or 515620.4.peg.2139

3. Dihydroorotase, EC 3.5.2.3
   (S)-dihydroorotate + H2O ⇌ N-Carbamoyl-L-aspartate + H+  (cytosol)
   Genes: 515620.4.peg.1994 or 515620.4.peg.489

4. CTP Synthase (Glutamine), EC 6.3.4.2
   ATP + L-glutamine + H2O + UTP → ADP + CTP + L-glutamate(1-) + 2 H+ + phosphate  (cytosol)
   Genes: 515620.4.peg.1583

5. dihydoorotic acid dehydrogenase (quinone8)
   (S)-dihydroorotate + Ubiquinone-8 → Orotate + Ubiquinol-8  (cytosol)
   Genes: 515620.4.peg.491 or 515620.4.peg.492

6. Orotidine-5-phosphate pyrophosphate phosphoribosyltransferase
   Orotate + 5-Phospho-alpha-D-ribose 1-diphosphate → Orotidine 5-phosphate + Diphosphate  (cytosol)
   Genes: 515620.4.peg.500

7. Orotidine-5-Phosphate Decarboxylase, EC 4.1.1.23
   H+ + Orotidine 5-phosphate → CO2 + UMP  (cytosol)
   Genes: 515620.4.peg.490

8. dihydroorotic acid (menaquinone-8)
   (S)-dihydroorotate + Menaquinone 8 → Menaquinol 8 + Orotate  (cytosol)
   Genes: 515620.4.peg.491 or 515620.4.peg.492

9. thymidine kinase GTPThymidine
   GTP + Thymidine → dTMP + GDP + H+  (cytosol)

10. Uridine Kinase (ATP:Uridine), EC 2.7.1.213, 2.7.1.48
   ATP + Uridine → ADP + H+ + UMP  (cytosol)
   Genes: g.1895.peg.2546

11. uridine kinase (GTP:Uridine), EC 2.7.1.48
   GTP + Uridine → GDP + H+ + UMP  (cytosol)
   Genes: g.1895.peg.2546

12. Urik3, EC 2.7.1.48
   ITP(3-) + Uridine → H+ + IDP(3-) + UMP  (cytosol)
   Genes: g.1895.peg.2546

13. uridine kinase (dTTP:Uridine)
   dTTP + Uridine → dTDP + H+ + UMP  (cytosol)

14. yUMP synthetase
   alpha-D-Ribose 5-phosphate + uracil ⇌ H2O + Pseudouridine 5-phosphate  (cytosol)
   Genes: (g.1895.peg.2448 and (g.1895.peg.99 or g.1895.peg.1380 or g.1895.peg.2279)) or unknown genes and g.1895.peg.394 and g.1895.peg.2542 and unknown gene and g.1895.peg.2111)

Subsystem: Pyrimidine synthesis